# Metabolic pathways - Bubalus kerabau (carabao) (part 10 of 11)
KEGG pathway bke01100
Organism: Bubalus kerabau (carabao) (Eukaryotes > Animals > Mammals > Artiodactyla)
Projected from a reference pathway through KEGG orthologs, so not all of it need apply to this organism.
Only part of this genome's gene assignments is listed here.

## Further reactions
* D-Xylose <=> D-Xylonolactone. D-Xylose + NADP+ <=> D-Xylonolactone + NADPH + H+ (R01430, EC 1.1.1.179). Catalysed by dihydrodiol dehydrogenase / D-xylose 1-dehydrogenase (NADP): DHDH (129632170).
* D-Xylose <=> Xylitol. Xylitol + NADP+ <=> D-Xylose + NADPH + H+ (R01431, EC 1.1.1.21). Catalysed by aldehyde reductase: 129659523, AKR1B10.
* Cob(I)alamin <=> Cobamide coenzyme. ATP + Cob(I)alamin <=> Triphosphate + Cobamide coenzyme (R01492, EC 2.5.1.17). Catalysed by cob(I)alamin adenosyltransferase: MMAB.
* Deoxycytidine <=> dCMP. dCMP + H2O <=> Deoxycytidine + Orthophosphate (R01664, EC 3.1.3.5, 3.1.3.89). Catalysed by 5'-nucleotidase: NT5C1B, NT5C2, NT5C, NT5M, NT5C1A; 5'-deoxynucleotidase: HDDC2; 5'-nucleotidase: NT5E.
* Deoxycytidine <=> dCMP. ATP + Deoxycytidine <=> ADP + dCMP (R01666, EC 2.7.1.74). Catalysed by deoxycitidine/deoxyadenosine/deoxyguanosine kinase: DCK.
* Butanoic acid <=> Butanoyl-CoA. ATP + Butanoic acid + CoA <=> AMP + Diphosphate + Butanoyl-CoA (R01176, EC 6.2.1.2). Catalysed by medium-chain acyl-CoA synthetase: 129637279; medium-chain acyl-CoA ligase / lipoate-activating enzyme: ACSM1 (129637415).
* Pyridoxal <=> Pyridoxamine. Pyridoxamine + H2O + Oxygen <=> Pyridoxal + Ammonia + Hydrogen peroxide (R01710, EC 1.4.3.5). Catalysed by pyridoxamine 5'-phosphate oxidase: PNPO.
* Pyridoxal <=> Pyridoxine. Pyridoxine + Oxygen <=> Pyridoxal + Hydrogen peroxide (R01711, EC 1.4.3.5). Catalysed by pyridoxamine 5'-phosphate oxidase: PNPO.
* (R)-S-Lactoylglutathione <=> (R)-Lactate. (R)-S-Lactoylglutathione + H2O <=> Glutathione + (R)-Lactate (R01736, EC 3.1.2.6). Catalysed by hydroxyacylglutathione hydrolase: HAGH (129637710).
* D-Sorbitol <=> alpha-D-Glucose. D-Sorbitol + NADP+ <=> alpha-D-Glucose + NADPH + H+ (R01787, EC 1.1.1.21). Catalysed by aldehyde reductase: 129659523, AKR1B10.
* Sedoheptulose <=> Sedoheptulose 7-phosphate. ATP + Sedoheptulose <=> ADP + Sedoheptulose 7-phosphate (R01844, EC 2.7.1.14). Catalysed by sedoheptulokinase: SHPK (129649454).
* D-Glucosamine <=> D-Glucosamine 6-phosphate. ATP + D-Glucosamine <=> ADP + D-Glucosamine 6-phosphate (R01961, EC 2.7.1.1). Catalysed by hexokinase: HKDC1, HK1, HK2, HK3.
* Histamine <=> Imidazole-4-acetaldehyde. Histamine + Oxygen + H2O <=> Imidazole-4-acetaldehyde + Ammonia + Hydrogen peroxide (R02150, EC 1.4.3.22). Catalysed by diamine oxidase: AOC1.
* Imidazole-4-acetaldehyde <=> Imidazole-4-acetate. Imidazole-4-acetaldehyde + NAD+ + H2O <=> Imidazole-4-acetate + NADH + H+ (R04065, EC 1.2.1.3). Catalysed by aldehyde dehydrogenase (NAD+): ALDH2, ALDH3A2, ALDH1B1; aldehyde dehydrogenase family 9 member A1: ALDH9A1; aldehyde dehydrogenase family 7 member A1: ALDH7A1.
* N-Methylhistamine <=> Methylimidazole acetaldehyde. N-Methylhistamine + H2O + Oxygen <=> Methylimidazole acetaldehyde + Ammonia + Hydrogen peroxide (R04674, EC 1.4.3.22, 1.4.3.4). Catalysed by monoamine oxidase: MAOA, MAOB; diamine oxidase: AOC1.
* Methylimidazole acetaldehyde <=> Methylimidazoleacetic acid. Methylimidazole acetaldehyde + NAD+ + H2O <=> Methylimidazoleacetic acid + NADH + H+ (R04996, EC 1.2.1.5). Catalysed by aldehyde dehydrogenase (NAD(P)+): ALDH3A1, ALDH3B1, 129652251.
* 5alpha-Pregnane-3,20-dione <=> Progesterone. 5alpha-Pregnane-3,20-dione + NADP+ <=> Progesterone + NADPH + H+ (R02208, EC 1.3.1.22). Catalysed by 3-oxo-5-alpha-steroid 4-dehydrogenase 2: SRD5A2; 3-oxo-5-alpha-steroid 4-dehydrogenase 3 / polyprenol reductase: SRD5A3.
* Prostaglandin H2 <=> Prostaglandin G2. Prostaglandin H2 + Acceptor + H2O <=> Prostaglandin G2 + Reduced acceptor (R00073, EC 1.14.99.1). Catalysed by prostaglandin-endoperoxide synthase 1: PTGS1 (129623511); prostaglandin-endoperoxide synthase 2: PTGS2 (129653372).
* Prostaglandin G2 <=> Arachidonate. Arachidonate + 2 Oxygen <=> Prostaglandin G2 (R01590, EC 1.14.99.1). Catalysed by prostaglandin-endoperoxide synthase 1: PTGS1; prostaglandin-endoperoxide synthase 2: PTGS2.
* Arachidonate <=> Phosphatidylcholine. Phosphatidylcholine + H2O <=> 1-Acyl-sn-glycero-3-phosphocholine + Arachidonate (R01317, EC 3.1.1.4). Catalysed by secretory phospholipase A2: PLA2G12B, PLA2G1B, PLA2G3, PLA2G2D, 129647369, PLA2G2F, PLA2G5, 129647963, 129647964, PLA2G2A, 129647966, PLA2G2E, PLA2G12A; phospholipase B1, membrane-associated: PLB1; cytosolic phospholipase A2: PLA2G4B, PLA2G4F, PLA2G4E, PLA2G4D, PLA2G4A; calcium-independent phospholipase A2: PLA2G6.
* 12(S)-HPETE <=> Hepoxilin A3 (R07039, EC 5.4.4.7). Catalysed by hydroperoxy icosatetraenoate dehydratase/isomerase: ALOXE3 (129651318).
* 12(S)-HPETE <=> Hepoxilin B3 (R07040, EC 5.4.4.7). Catalysed by hydroperoxy icosatetraenoate dehydratase/isomerase: ALOXE3.
* Arachidonate <=> 12(R)-HPETE. Arachidonate + Oxygen <=> 12(R)-HPETE (R07038, EC 1.13.11.-). Catalysed by arachidonate 12-lipoxygenase (R-type): ALOX12B (129651320).
* Arachidonate <=> 14,15-EET. Arachidonate + Oxygen + NADPH + H+ <=> 14,15-EET + NADP+ + H2O (R07048, EC 1.14.14.1). Catalysed by cytochrome P450 family 2 subfamily B: 129630658.
* 14,15-EET <=> 14,15-DHET. 14,15-EET + H2O <=> 14,15-DHET (R07108, EC 3.3.2.10). Catalysed by soluble epoxide hydrolase / lipid-phosphate phosphatase: EPHX2.
* Arachidonate <=> 11,12-EET. Arachidonate + Oxygen + NADPH + H+ <=> 11,12-EET + NADP+ + H2O (R07050, EC 1.14.14.1). Catalysed by cytochrome P450 family 2 subfamily B: 129630658.
* 11,12-EET <=> 11,12-DHET. 11,12-EET + H2O <=> 11,12-DHET (R07109, EC 3.3.2.10). Catalysed by soluble epoxide hydrolase / lipid-phosphate phosphatase: EPHX2.
* Arachidonate <=> 8,9-EET. Arachidonate + Oxygen + NADPH + H+ <=> 8,9-EET + NADP+ + H2O (R07051, EC 1.14.14.1). Catalysed by cytochrome P450 family 2 subfamily B: 129630658.
* 8,9-EET <=> 8,9-DHET. 8,9-EET + H2O <=> 8,9-DHET (R07110, EC 3.3.2.10). Catalysed by soluble epoxide hydrolase / lipid-phosphate phosphatase: EPHX2.
* Arachidonate <=> 5,6-EET. Arachidonate + Oxygen + NADPH + H+ <=> 5,6-EET + NADP+ + H2O (R07052, EC 1.14.14.1). Catalysed by cytochrome P450 family 2 subfamily B: 129630658.
* 5,6-EET <=> 5,6-DHET. 5,6-EET + H2O <=> 5,6-DHET (R07111, EC 3.3.2.10). Catalysed by soluble epoxide hydrolase / lipid-phosphate phosphatase: EPHX2.
* Arachidonate <=> 8(S)-HPETE. Arachidonate + Oxygen <=> 8(S)-HPETE (R07053, EC 1.13.11.-). Catalysed by arachidonate 15-lipoxygenase (second type) / 8-lipoxygenase (S-type): 129650839.
* Prostaglandin H2 <=> Prostaglandin I2 (R02267, EC 5.3.99.4). Catalysed by prostacyclin synthase: PTGIS (129626070).
* Prostaglandin D2 <=> Prostaglandin H2. Prostaglandin H2 <=> Prostaglandin D2 (R02266, EC 5.3.99.2). Catalysed by prostaglandin-H2 D-isomerase: PTGDS (129622657); prostaglandin-H2 D-isomerase / glutathione transferase: HPGDS.
* Thromboxane A2 <=> Prostaglandin H2. Prostaglandin H2 <=> Thromboxane A2 (R02268, EC 5.3.99.5). Catalysed by thromboxane-A synthase: TBXAS1 (129659571).
* Nicotinamide-beta-riboside <=> Nicotinamide D-ribonucleotide. Nicotinamide D-ribonucleotide + H2O <=> Nicotinamide-beta-riboside + Orthophosphate (R02323, EC 3.1.3.5). Catalysed by 5'-nucleotidase: NT5C1B, NT5C2, NT5C, NT5M, NT5C1A; 5'-nucleotidase: NT5E.
* Nicotinamide D-ribonucleotide <=> NAD+. NAD+ + H2O <=> AMP + Nicotinamide D-ribonucleotide (R00103, EC 3.6.1.22, 3.6.1.9). Catalysed by ectonucleotide pyrophosphatase/phosphodiesterase family member 1/3: ENPP3, ENPP1; NAD+ diphosphatase: NUDT13, NUDT12.
* Nicotinamide D-ribonucleotide <=> NAD+. ATP + Nicotinamide D-ribonucleotide <=> Diphosphate + NAD+ (R00137, EC 2.7.7.1, 2.7.7.18). Catalysed by nicotinamide mononucleotide adenylyltransferase: NMNAT1, NMNAT2.
* Nicotinamide D-ribonucleotide <=> Nicotinamide. Nicotinamide D-ribonucleotide + Diphosphate <=> Nicotinamide + 5-Phospho-alpha-D-ribose 1-diphosphate (R01271, EC 2.4.2.12). Catalysed by nicotinamide phosphoribosyltransferase: NAMPT (129659120).
* Nicotinamide-beta-riboside <=> Nicotinamide D-ribonucleotide. ATP + Nicotinamide-beta-riboside <=> ADP + Nicotinamide D-ribonucleotide (R02324, EC 2.7.1.22). Catalysed by nicotinamide/nicotinate riboside kinase: NMRK2, NMRK1.
* Bilirubin <=> Bilirubin beta-diglucuronide. 2 UDP-glucuronate + Bilirubin <=> 2 UDP + Bilirubin beta-diglucuronide (R02389, EC 2.4.1.17). Catalysed by glucuronosyltransferase: 129657254, 129657939.
* Bilirubin <=> Biliverdin. Bilirubin + NAD+ <=> Biliverdin + NADH + H+ (R02391, EC 1.3.1.24). Catalysed by biliverdin reductase: BLVRA (129659397).
* Bilirubin <=> Biliverdin. Bilirubin + NADP+ <=> Biliverdin + NADPH + H+ (R02393, EC 1.3.1.24). Catalysed by biliverdin reductase: BLVRA.
* Cysteamine <=> Hypotaurine. Cysteamine + Oxygen <=> Hypotaurine (R02467, EC 1.13.11.19). Catalysed by cysteamine dioxygenase: ADO (129659189).
* Deoxycytidine <=> Deoxyuridine. Deoxycytidine + H2O <=> Deoxyuridine + Ammonia (R02485, EC 3.5.4.5). Catalysed by cytidine deaminase: CDA.
* Deoxyuridine <=> dUMP. ATP + Deoxyuridine <=> ADP + dUMP (R02099, EC 2.7.1.21). Catalysed by thymidine kinase: TK2, TK1.
* Deoxyuridine <=> dUMP. dUMP + H2O <=> Deoxyuridine + Orthophosphate (R02102, EC 3.1.3.5, 3.1.3.89). Catalysed by 5'-nucleotidase: NT5C1B, NT5C2, NT5C, NT5M, NT5C1A; 5'-deoxynucleotidase: HDDC2; 5'-nucleotidase: NT5E.
* Deoxyuridine <=> Uracil. Deoxyuridine + Orthophosphate <=> Uracil + 2-Deoxy-D-ribose 1-phosphate (R02484, EC 2.4.2.3). Catalysed by uridine phosphorylase: UPP2, UPP1.
* (R)-Lactaldehyde <=> Methylglyoxal. (R)-Lactaldehyde + NAD+ <=> Methylglyoxal + NADH + H+ (R02527, EC 1.1.1.79). Catalysed by glyoxylate/hydroxypyruvate reductase: GRHPR.
* (R)-S-Lactoylglutathione <=> Methylglyoxal. (R)-S-Lactoylglutathione <=> Glutathione + Methylglyoxal (R02530, EC 4.4.1.5). Catalysed by lactoylglutathione lyase: GLO1 (129645940), 129647828.
* Prostaglandin F2alpha <=> Prostaglandin E2. Prostaglandin F2alpha + NADP+ <=> Prostaglandin E2 + NADPH + H+ (R02581, EC 1.1.1.184). Catalysed by carbonyl reductase 2: 129651145.
* Prostaglandin E2 <=> Prostaglandin H2. Prostaglandin H2 <=> Prostaglandin E2 (R02265, EC 5.3.99.3). Catalysed by microsomal prostaglandin-E synthase 2: PTGES2 (129623594).
* N-Trimethyl-2-aminoethylphosphonate <=> CMP-N-trimethyl-2-aminoethylphosphonate. CTP + N-Trimethyl-2-aminoethylphosphonate <=> Diphosphate + CMP-N-trimethyl-2-aminoethylphosphonate (R02590, EC 2.7.7.15). Catalysed by choline-phosphate cytidylyltransferase: PCYT1B, PCYT1A.
* CMP-N-trimethyl-2-aminoethylphosphonate <=> Diacylglyceryl-N-trimethyl-2-aminoethylphosphonate. CMP-N-trimethyl-2-aminoethylphosphonate + 1,2-Diacyl-sn-glycerol <=> CMP + Diacylglyceryl-N-trimethyl-2-aminoethylphosphonate (R04922, EC 2.7.8.2). Catalysed by choline/ethanolamine phosphotransferase: CEPT1.
* beta-D-Fructose 2,6-bisphosphate <=> beta-D-Fructose 6-phosphate. beta-D-Fructose 2,6-bisphosphate + H2O <=> beta-D-Fructose 6-phosphate + Orthophosphate (R02731, EC 3.1.3.46). Catalysed by 6-phosphofructo-2-kinase / fructose-2,6-biphosphatase 3: PFKFB3 (129625337); fructose-2,6-bisphosphatase: TIGAR (129643732).
* beta-D-Fructose 6-phosphate <=> alpha-D-Glucose 6-phosphate. alpha-D-Glucose 6-phosphate <=> beta-D-Fructose 6-phosphate (R02740, EC 5.3.1.9). Catalysed by glucose-6-phosphate isomerase: GPI.
* 2-Deoxy-D-ribose 1-phosphate <=> 2-Deoxy-D-ribose 5-phosphate (R02749, EC 5.4.2.7). Catalysed by phosphoglucomutase / phosphopentomutase: PGM2.
* 2-Deoxy-D-ribose 5-phosphate <=> Deoxyribose. 2-Deoxy-D-ribose 5-phosphate + ADP <=> Deoxyribose + ATP (R02750, EC 2.7.1.15). Catalysed by ribokinase: RBKS.
* 3-Oxoacyl-[acyl-carrier protein] <=> (3R)-3-Hydroxyacyl-[acyl-carrier protein]. (3R)-3-Hydroxyacyl-[acyl-carrier protein] + NADP+ <=> 3-Oxoacyl-[acyl-carrier protein] + NADPH + H+ (R02767, EC 1.1.1.-). Catalysed by carbonyl reductase 4 / 3-oxoacyl-[acyl-carrier protein] reductase beta subunit: CBR4.
* (3R)-3-Hydroxyacyl-[acyl-carrier protein] <=> trans-2,3-Dehydroacyl-[acyl-carrier protein]. (3R)-3-Hydroxyacyl-[acyl-carrier protein] <=> trans-2,3-Dehydroacyl-[acyl-carrier protein] + H2O (R10208, EC 4.2.1.-). Catalysed by 3-hydroxyacyl-thioester dehydratase, animal type: HTD2.
* P1,P4-Bis(5'-xanthosyl) tetraphosphate <=> XTP. P1,P4-Bis(5'-xanthosyl) tetraphosphate + H2O <=> XTP + Xanthosine 5'-phosphate (R02805, EC 3.6.1.17). Catalysed by bis(5'-nucleosidyl)-tetraphosphatase: NUDT2.
* XTP <=> Xanthosine 5'-phosphate. XTP + H2O <=> Xanthosine 5'-phosphate + Diphosphate (R02720, EC 3.6.1.66). Catalysed by XTP/dITP diphosphohydrolase: ITPA.
* 21-Deoxycortisol <=> Cortisol. 21-Deoxycortisol + [Reduced NADPH---hemoprotein reductase] + Oxygen <=> Cortisol + [Oxidized NADPH---hemoprotein reductase] + H2O (R02838, EC 1.14.14.16). Catalysed by steroid 21-monooxygenase: 129645771.
* 5-Hydroxyindoleacetaldehyde <=> Serotonin. Serotonin + H2O + Oxygen <=> 5-Hydroxyindoleacetaldehyde + Ammonia + Hydrogen peroxide (R02908, EC 1.4.3.4). Catalysed by monoamine oxidase: MAOA, MAOB.
* Pantetheine <=> Pantetheine 4'-phosphate. ATP + Pantetheine <=> ADP + Pantetheine 4'-phosphate (R02971, EC 2.7.1.33). Catalysed by type II pantothenate kinase: PANK2, PANK3, PANK1.
* Pantetheine <=> Pantothenate. Pantetheine + H2O <=> Pantothenate + Cysteamine (R02973, EC 3.5.1.92). Catalysed by pantetheine hydrolase: VNN1 (129620026), VNN2 (129620029).
* Leukotriene B4 <=> Leukotriene A4. Leukotriene A4 + H2O <=> Leukotriene B4 (R03057, EC 3.3.2.6). Catalysed by leukotriene-A4 hydrolase: LTA4H (129649369).
* Leukotriene A4 <=> 5(S)-HPETE. 5(S)-HPETE <=> Leukotriene A4 + H2O (R03058, EC 1.13.11.34). Catalysed by arachidonate 5-lipoxygenase: ALOX5 (129621915).
* 5(S)-HPETE <=> Arachidonate. Arachidonate + Oxygen <=> 5(S)-HPETE (R01595, EC 1.13.11.34). Catalysed by arachidonate 5-lipoxygenase: ALOX5.
* Leukotriene C4 <=> Leukotriene A4. Leukotriene A4 + Glutathione <=> Leukotriene C4 (R03059, EC 4.4.1.20). Catalysed by leukotriene-C4 synthase: LTC4S (129641895).
* 3-Mercaptolactate <=> Mercaptopyruvate. 3-Mercaptolactate + NAD+ <=> Mercaptopyruvate + NADH + H+ (R03104, EC 1.1.1.27). Catalysed by L-lactate dehydrogenase: LDHAL6B, LDHB, 129646289, LDHA, 129652570.
* N-Formyl-L-aspartate <=> L-Aspartate. N-Formyl-L-aspartate + H2O <=> Formate + L-Aspartate (R00526, EC 3.5.1.15). Catalysed by aspartoacylase: ASPA.
* 4-Trimethylammoniobutanal <=> 4-Trimethylammoniobutanoate. 4-Trimethylammoniobutanal + NAD+ + H2O <=> 4-Trimethylammoniobutanoate + NADH + H+ (R03283, EC 1.2.1.3, 1.2.1.47). Catalysed by aldehyde dehydrogenase (NAD+): ALDH2, ALDH3A2, ALDH1B1; aldehyde dehydrogenase family 9 member A1: ALDH9A1; aldehyde dehydrogenase family 7 member A1: ALDH7A1.
* D-myo-Inositol 1,3-bisphosphate <=> Inositol 1-phosphate. D-myo-Inositol 1,3-bisphosphate + H2O <=> Inositol 1-phosphate + Orthophosphate (R03330, EC 3.1.3.64). Catalysed by myotubularin: MTM1.
* Protein lysine <=> Procollagen 5-hydroxy-L-lysine. Protein lysine + 2-Oxoglutarate + Oxygen <=> Procollagen 5-hydroxy-L-lysine + Succinate + CO2 (R03376, EC 1.14.11.4). Catalysed by procollagen-lysine,2-oxoglutarate 5-dioxygenase 1: PLOD1 (129653040); procollagen-lysine,2-oxoglutarate 5-dioxygenase 2: PLOD2 (129644072); lysyl hydroxylase/galactosyltransferase/glucosyltransferase: PLOD3 (129637409).
* Procollagen 5-hydroxy-L-lysine <=> 5-(D-Galactosyloxy)-L-lysine-procollagen. UDP-alpha-D-galactose + Procollagen 5-hydroxy-L-lysine <=> UDP + 5-(D-Galactosyloxy)-L-lysine-procollagen (R03380, EC 2.4.1.50). Catalysed by collagen beta-1,O-galactosyltransferase: COLGALT1 (129623781), COLGALT2 (129653342); lysyl hydroxylase/galactosyltransferase/glucosyltransferase: PLOD3.
* L-Hydroxylysine <=> 5-Phosphooxy-L-lysine. GTP + L-Hydroxylysine <=> GDP + 5-Phosphooxy-L-lysine (R03378, EC 2.7.1.81). Catalysed by hydroxylysine kinase: HYKK (129633856).
* 1-(1-Alkenyl)-sn-glycero-3-phosphoethanolamine <=> sn-Glycero-3-phosphoethanolamine. 1-(1-Alkenyl)-sn-glycero-3-phosphoethanolamine + H2O <=> Aldehyde + sn-Glycero-3-phosphoethanolamine (R03415, EC 3.3.2.2). Catalysed by alkenylglycerophosphocholine hydrolase: TMEM86B (129630949), TMEM86A (129652576).
* N6,N6,N6-Trimethyl-L-lysine <=> (3S)-3-Hydroxy-N6,N6,N6-trimethyl-L-lysine. N6,N6,N6-Trimethyl-L-lysine + 2-Oxoglutarate + Oxygen <=> (3S)-3-Hydroxy-N6,N6,N6-trimethyl-L-lysine + Succinate + CO2 (R03451, EC 1.14.11.8). Catalysed by trimethyllysine dioxygenase: TMLHE (129638759).
* 1D-myo-Inositol 3,4,5,6-tetrakisphosphate <=> 1D-myo-Inositol 1,3,4,5,6-pentakisphosphate. ATP + 1D-myo-Inositol 3,4,5,6-tetrakisphosphate <=> ADP + 1D-myo-Inositol 1,3,4,5,6-pentakisphosphate (R03479, EC 2.7.1.134). Catalysed by inositol-1,3,4-trisphosphate 5/6-kinase / inositol-tetrakisphosphate 1-kinase: ITPK1.
* Phylloquinone <=> Vitamin K1 epoxide. Phylloquinone + Oxidized dithiothreitol + H2O <=> Vitamin K1 epoxide + Dithiothreitol (R03511, EC 1.17.4.4). Catalysed by vitamin-K-epoxide reductase (warfarin-sensitive): VKORC1L1 (129638026), VKORC1 (129638051).
* Vitamin K1 epoxide <=> Phylloquinol. Gla protein + Vitamin K1 epoxide + H2O <=> Gla protein precursor + Phylloquinol + CO2 + Oxygen (R05144, EC 4.1.1.90). Catalysed by vitamin K-dependent gamma-carboxylase: GGCX (129623187).
* 2-Hydroxyglutarate <=> 2-Oxoglutarate. 2-Hydroxyglutarate + FAD <=> 2-Oxoglutarate + FADH2 (R03534, EC 1.1.99.2). Catalysed by 2-hydroxyglutarate dehydrogenase: L2HGDH (129621310).
* Carbamate <=> Carbamoyl phosphate. ATP + Carbamate <=> ADP + Carbamoyl phosphate (R01395, EC 6.3.5.5). Catalysed by carbamoyl-phosphate synthase / aspartate carbamoyltransferase / dihydroorotase: CAD.
* L-Selenocysteine <=> L-Alanine + Hydrogen selenide. L-Selenocysteine + Reduced acceptor <=> Hydrogen selenide + L-Alanine + Acceptor (R03599, EC 4.4.1.16). Catalysed by selenocysteine lyase: SCLY (129655764).
* Hydrogen selenide <=> Selenophosphoric acid. ATP + Hydrogen selenide + H2O <=> AMP + Selenophosphoric acid + Orthophosphate (R03595, EC 2.7.9.3). Catalysed by selenide, water dikinase: SEPHS1 (129625448), SEPHS2 (129637725).
* Selenophosphoric acid <=> L-Selenocysteinyl-tRNA(Sec). O-Phosphoseryl-tRNA(Sec) + Selenophosphoric acid + H2O <=> L-Selenocysteinyl-tRNA(Sec) + 2 Orthophosphate (R08224, EC 2.9.1.2). Catalysed by O-phospho-L-seryl-tRNASec:L-selenocysteinyl-tRNA synthase: SEPSECS (129657715).
* (9Z,11E)-(13S)-13-Hydroperoxyoctadeca-9,11-dienoic acid <=> Linoleate. Linoleate + Oxygen <=> (9Z,11E)-(13S)-13-Hydroperoxyoctadeca-9,11-dienoic acid (R03626, EC 1.13.11.33). Catalysed by arachidonate 15-lipoxygenase: 129649388.
* Linoleate <=> Phosphatidylcholine. Phosphatidylcholine + H2O <=> 1-Acyl-sn-glycero-3-phosphocholine + Linoleate (R07064, EC 3.1.1.4). Catalysed by secretory phospholipase A2: PLA2G12B, PLA2G1B, PLA2G3, PLA2G2D, 129647369, PLA2G2F, PLA2G5, 129647963, 129647964, PLA2G2A, 129647966, PLA2G2E, PLA2G12A; phospholipase B1, membrane-associated: PLB1; cytosolic phospholipase A2: PLA2G4B, PLA2G4F, PLA2G4E, PLA2G4D, PLA2G4A; calcium-independent phospholipase A2: PLA2G6.
* Glutaminyl-tRNA <=> L-Glutamine. ATP + L-Glutamine + tRNA(Gln) <=> AMP + Diphosphate + Glutaminyl-tRNA (R03652, EC 6.1.1.18). Catalysed by glutaminyl-tRNA synthetase: QARS1 (129635572).
* L-Dopachrome <=> 5,6-Dihydroxyindole-2-carboxylate (R03673, EC 5.3.3.12). Catalysed by dopachrome tautomerase: DCT (129624170).
* 5,6-Dihydroxyindole-2-carboxylate <=> 5,6-Indolequinone-2-carboxylic acid. 2 5,6-Dihydroxyindole-2-carboxylate + Oxygen <=> 2 5,6-Indolequinone-2-carboxylic acid + 2 H2O (R08965, EC 1.14.18.-). Catalysed by tyrosinase-related protein 1: TYRP1 (129650005).
* 5,6-Dihydroxyindole <=> Indole-5,6-quinone. 2 5,6-Dihydroxyindole + Oxygen <=> 2 Indole-5,6-quinone + 2 H2O (R04884, EC 1.14.18.1). Catalysed by tyrosinase: TYR.
* 2-Dehydro-3-deoxy-L-fuconate <=> L-Fuconate. L-Fuconate <=> 2-Dehydro-3-deoxy-L-fuconate + H2O (R03688, EC 4.2.1.68). Catalysed by L-fuconate dehydratase: ENOSF1 (129635785).
* Aminoacetone <=> Methylglyoxal. Aminoacetone + H2O + Oxygen <=> Methylglyoxal + Ammonia + Hydrogen peroxide (R02529, EC 1.4.3.4). Catalysed by monoamine oxidase: MAOA, MAOB.
* Linoleoyl-CoA <=> gamma-Linolenoyl-CoA. Linoleoyl-CoA + 2 Ferrocytochrome b5 + Oxygen + 2 H+ <=> gamma-Linolenoyl-CoA + 2 Ferricytochrome b5 + 2 H2O (R03814, EC 1.14.19.3). Catalysed by acyl-CoA 6-desaturase (Delta-6 desaturase): 129626811, FADS2 (129652442).
* Phylloquinone <=> Phylloquinol. Phylloquinone + NADH + H+ <=> Phylloquinol + NAD+ (R03816, EC 1.6.5.2). Catalysed by NAD(P)H dehydrogenase (quinone): NQO1.
* Tryparedoxin <=> Tryparedoxin disulfide. 2'-Deoxyribonucleoside diphosphate + Tryparedoxin disulfide + H2O <=> Ribonucleoside diphosphate + Tryparedoxin (R08363, EC 1.17.4.1). Catalysed by ribonucleoside-diphosphate reductase subunit M1: RRM1; ribonucleoside-diphosphate reductase subunit M2: RRM2, RRM2B, 129644900.
* Protein lysine <=> Protein N6-methyl-L-lysine. Protein lysine + S-Adenosyl-L-methionine <=> Protein N6-methyl-L-lysine + S-Adenosyl-L-homocysteine (R03875, EC 2.1.1.354, 2.1.1.355, 2.1.1.356, 2.1.1.357, 2.1.1.359, 2.1.1.360, 2.1.1.361, 2.1.1.364, 2.1.1.367, 2.1.1.370, 2.1.1.371, 2.1.1.60). Catalysed by [histone H3]-lysine9 N-methyltransferase (ecotropic virus integration site 1 protein): MECOM (129643906); [histone H3]-lysine4 N-trimethyltransferase ASH1L: ASH1L (129654642); [histone H3]-lysine4 N-trimethyltransferase MLL1: KMT2A (129628772); [histone H3]-lysine4 N-trimethyltransferase MLL2: KMT2D (129653180); [histone H3]-lysine4 N-trimethyltransferase MLL3: KMT2C (129659685); [histone H3]-lysine4 N-trimethyltransferase MLL5: KMT2E (129659105); [histone H3]-lysine9 N-trimethyltransferase SUV39H: SUV39H2 (129625462), SUV39H1 (129639201); [histone H3]-lysine4 N-trimethyltransferase SETD1: SETD1B (129629815), SETD1A (129637470); [histone H3]-lysine36 N-trimethyltransferase: SETD2 (129635448); [histone H3]-lysine36 N-dimethyltransferase NSD2: NSD2 (129658176); [histone H3]-lysine4 N-dimethyltransferase / [histone H3]-lysine27 N-dimethyltransferase: NSD3 (129643000); [histone H3]-lysine4/36 N-trimethyltransferase SMYD: SMYD1 (129623163), SMYD2 (129653380); [histone H3]-lysine79 N-trimethyltransferase: DOT1L (129628237); [histone H4]-lysine20 N-methyltransferase SETD8: KMT5A (129629723); [histone H3]-lysine27 N-trimethyltransferase EZH2: EZH2 (129659642); [histone H3]-lysine4 N-methyltransferase: SETD7 (129630153); [histone H3]-lysine9 N-trimethyltransferase PRDM2: PRDM2 (129653200); [histone H3]-lysine36 N-dimethyltransferase SETMAR: 129635561; [histone H3]-lysine4 N-trimethyltransferase MLL4: KMT2B (129632129); [histone H3]-lysine36 N-dimethyltransferase NSD1: NSD1 (129630522); [histone H3]-lysine27 N-trimethyltransferase EZH1: EZH1 (129648959); calmodulin-lysine N-methyltransferase: CAMKMT (129622996); [histone H4]-lysine20 N-methyltransferase PRDM6: PRDM6 (129629515); [histone H3]-lysine9 N-methyltransferase: PRDM16 (129653133).
* Protein N6-methyl-L-lysine <=> Protein N6,N6-dimethyl-L-lysine. S-Adenosyl-L-methionine + Protein N6-methyl-L-lysine <=> S-Adenosyl-L-homocysteine + Protein N6,N6-dimethyl-L-lysine (R04866, EC 2.1.1.354, 2.1.1.355, 2.1.1.356, 2.1.1.357, 2.1.1.359, 2.1.1.360, 2.1.1.370, 2.1.1.371, 2.1.1.60). Catalysed by [histone H3]-lysine4 N-trimethyltransferase ASH1L: ASH1L; [histone H3]-lysine4 N-trimethyltransferase MLL1: KMT2A; [histone H3]-lysine4 N-trimethyltransferase MLL2: KMT2D; [histone H3]-lysine4 N-trimethyltransferase MLL3: KMT2C; [histone H3]-lysine4 N-trimethyltransferase MLL5: KMT2E; [histone H3]-lysine9 N-trimethyltransferase SUV39H: SUV39H2, SUV39H1; [histone H3]-lysine4 N-trimethyltransferase SETD1: SETD1B, SETD1A; [histone H3]-lysine36 N-trimethyltransferase: SETD2; [histone H3]-lysine36 N-dimethyltransferase NSD2: NSD2; [histone H3]-lysine4 N-dimethyltransferase / [histone H3]-lysine27 N-dimethyltransferase: NSD3; [histone H3]-lysine4/36 N-trimethyltransferase SMYD: SMYD1, SMYD2; [histone H3]-lysine79 N-trimethyltransferase: DOT1L; [histone H3]-lysine27 N-trimethyltransferase EZH2: EZH2; [histone H3]-lysine9 N-trimethyltransferase PRDM2: PRDM2; [histone H3]-lysine36 N-dimethyltransferase SETMAR: 129635561; [histone H3]-lysine4 N-trimethyltransferase MLL4: KMT2B; [histone H3]-lysine36 N-dimethyltransferase NSD1: NSD1; [histone H3]-lysine27 N-trimethyltransferase EZH1: EZH1; calmodulin-lysine N-methyltransferase: CAMKMT.
* Protein N6,N6-dimethyl-L-lysine <=> Protein N6,N6,N6-trimethyl-L-lysine. S-Adenosyl-L-methionine + Protein N6,N6-dimethyl-L-lysine <=> S-Adenosyl-L-homocysteine + Protein N6,N6,N6-trimethyl-L-lysine (R04867, EC 2.1.1.354, 2.1.1.355, 2.1.1.356, 2.1.1.359, 2.1.1.360, 2.1.1.366, 2.1.1.60). Catalysed by [histone H3]-lysine4 N-trimethyltransferase ASH1L: ASH1L; [histone H3]-lysine4 N-trimethyltransferase MLL1: KMT2A; [histone H3]-lysine4 N-trimethyltransferase MLL2: KMT2D; [histone H3]-lysine4 N-trimethyltransferase MLL3: KMT2C; [histone H3]-lysine4 N-trimethyltransferase MLL5: KMT2E; [histone H3]-lysine9 N-trimethyltransferase SUV39H: SUV39H2, SUV39H1; [histone H3]-N6,N6-dimethyl-lysine9 N-methyltransferase: SETDB1 (129654758); [histone H3]-lysine4 N-trimethyltransferase SETD1: SETD1B, SETD1A; [histone H3]-lysine36 N-trimethyltransferase: SETD2; [histone H3]-lysine36 N-dimethyltransferase NSD2: NSD2; [histone H3]-lysine4 N-dimethyltransferase / [histone H3]-lysine27 N-dimethyltransferase: NSD3; [histone H3]-lysine4/36 N-trimethyltransferase SMYD: SMYD1, SMYD2; [histone H3]-lysine79 N-trimethyltransferase: DOT1L; [histone H3]-lysine27 N-trimethyltransferase EZH2: EZH2; [histone H3]-lysine9 N-trimethyltransferase PRDM2: PRDM2; [histone H3]-lysine4 N-trimethyltransferase MLL4: KMT2B; [histone H3]-lysine36 N-dimethyltransferase NSD1: NSD1; [histone H3]-lysine27 N-trimethyltransferase EZH1: EZH1; calmodulin-lysine N-methyltransferase: CAMKMT.
* Glutaminyl-tRNA <=> L-Glutamyl-tRNA(Gln). Glutaminyl-tRNA + L-Glutamate + Orthophosphate + ADP <=> L-Glutamyl-tRNA(Gln) + L-Glutamine + ATP + H2O (R03905, EC 6.3.5.7). Catalysed by aspartyl-tRNA(Asn)/glutamyl-tRNA(Gln) amidotransferase subunit B: GATB (129630199).
* Chondroitin <=> Dermatan (R04104, EC 5.1.3.19). Catalysed by chondroitin-glucuronate 5-epimerase: DSE (129619772), DSEL (129635902).
* 3-Hydroxyisovaleryl-CoA <=> 3-Methylcrotonyl-CoA. 3-Hydroxyisovaleryl-CoA <=> 3-Methylcrotonyl-CoA + H2O (R04137, EC 4.2.1.17). Catalysed by enoyl-CoA hydratase: ECHS1; enoyl-CoA hydratase / 3-hydroxyacyl-CoA dehydrogenase / 3,2-trans-enoyl-CoA isomerase: EHHADH; enoyl-CoA hydratase / long-chain 3-hydroxyacyl-CoA dehydrogenase: HADHA.
* 2-Acyl-1-alkyl-sn-glycero-3-phosphate <=> 1-Alkyl-2-acylglycerol. 2-Acyl-1-alkyl-sn-glycero-3-phosphate + H2O <=> 1-Alkyl-2-acylglycerol + Orthophosphate (R04162, EC 3.1.3.4). Catalysed by phospholipid phosphatase: PLPP2, PLPP1, PLPP3.
* alpha-D-Galactosyl-(1->4)-beta-D-galactosyl-(1->4)-beta-D-glucosyl-(1<->1)-ceramide <=> Lactosylceramide. alpha-D-Galactosyl-(1->4)-beta-D-galactosyl-(1->4)-beta-D-glucosyl-(1<->1)-ceramide + H2O <=> D-Galactose + Lactosylceramide (R03618, EC 3.2.1.22). Catalysed by alpha-galactosidase: GLA.
* (2S,3S)-3-Hydroxy-2-methylbutanoyl-CoA <=> 2-Methylacetoacetyl-CoA. (2S,3S)-3-Hydroxy-2-methylbutanoyl-CoA + NAD+ <=> 2-Methylacetoacetyl-CoA + NADH + H+ (R04203, EC 1.1.1.178, 1.1.1.35). Catalysed by 3-hydroxyacyl-CoA dehydrogenase: HADH; enoyl-CoA hydratase / 3-hydroxyacyl-CoA dehydrogenase / 3,2-trans-enoyl-CoA isomerase: EHHADH; 3-hydroxyacyl-CoA dehydrogenase / 3-hydroxy-2-methylbutyryl-CoA dehydrogenase: HSD17B10 (129639211).
* (2S,3S)-3-Hydroxy-2-methylbutanoyl-CoA <=> 2-Methylbut-2-enoyl-CoA. (2S,3S)-3-Hydroxy-2-methylbutanoyl-CoA <=> 2-Methylbut-2-enoyl-CoA + H2O (R04204, EC 4.2.1.17). Catalysed by enoyl-CoA hydratase: ECHS1; enoyl-CoA hydratase / 3-hydroxyacyl-CoA dehydrogenase / 3,2-trans-enoyl-CoA isomerase: EHHADH; enoyl-CoA hydratase / long-chain 3-hydroxyacyl-CoA dehydrogenase: HADHA.
* 2-Methylbut-2-enoyl-CoA <=> (S)-2-Methylbutanoyl-CoA. (S)-2-Methylbutanoyl-CoA + Acceptor <=> 2-Methylbut-2-enoyl-CoA + Reduced acceptor (R03172, EC 1.3.8.1, 1.3.8.5, 1.3.8.7). Catalysed by butyryl-CoA dehydrogenase: ACADS; acyl-CoA dehydrogenase: ACADM; short-chain 2-methylacyl-CoA dehydrogenase: ACADSB.
* 2-Aminoethylphosphonate <=> CMP-2-aminoethylphosphonate. CTP + 2-Aminoethylphosphonate <=> Diphosphate + CMP-2-aminoethylphosphonate (R04247, EC 2.7.7.14). Catalysed by ethanolamine-phosphate cytidylyltransferase: PCYT2.
* CMP-2-aminoethylphosphonate <=> Diacylglyceryl-2-aminoethylphosphonate. CMP-2-aminoethylphosphonate + 1,2-Diacyl-sn-glycerol <=> CMP + Diacylglyceryl-2-aminoethylphosphonate (R04920, EC 2.7.8.1). Catalysed by ethanolaminephosphotransferase: SELENOI; choline/ethanolamine phosphotransferase: CEPT1.
* 1-(1-Alkenyl)-sn-glycero-3-phosphoethanolamine <=> O-1-Alk-1-enyl-2-acyl-sn-glycero-3-phosphoethanolamine. Acyl-CoA + 1-(1-Alkenyl)-sn-glycero-3-phosphoethanolamine <=> CoA + O-1-Alk-1-enyl-2-acyl-sn-glycero-3-phosphoethanolamine (R04413, EC 2.3.1.121). Catalysed by lysophospholipid acyltransferase: LPCAT4.
* O-1-Alk-1-enyl-2-acyl-sn-glycero-3-phosphoethanolamine <=> 1-Alkyl-2-acylglycerophosphoethanolamine. 1-Alkyl-2-acylglycerophosphoethanolamine + 2 Ferrocytochrome b5 + Oxygen + 2 H+ <=> O-1-Alk-1-enyl-2-acyl-sn-glycero-3-phosphoethanolamine + 2 Ferricytochrome b5 + 2 H2O (R04571, EC 1.14.19.77). Catalysed by plasmanylethanolamine desaturase: PEDS1 (129626081).
* O-1-Alk-1-enyl-2-acyl-sn-glycero-3-phosphoethanolamine <=> 1-Alkenyl-2-acylglycerol. O-1-Alk-1-enyl-2-acyl-sn-glycero-3-phosphoethanolamine + CMP <=> 1-Alkenyl-2-acylglycerol + CDP-ethanolamine (R07384, EC 2.7.8.1). Catalysed by ethanolaminephosphotransferase: SELENOI; choline/ethanolamine phosphotransferase: CEPT1.
* O-1-Alk-1-enyl-2-acyl-sn-glycero-3-phosphoethanolamine <=> 2-Acyl-1-(1-alkenyl)-sn-glycero-3-phosphate. O-1-Alk-1-enyl-2-acyl-sn-glycero-3-phosphoethanolamine + H2O <=> 2-Acyl-1-(1-alkenyl)-sn-glycero-3-phosphate + Ethanolamine (R07385, EC 3.1.4.4). Catalysed by phospholipase D1/2: PLD1, PLD2; phospholipase D3/4: PLD3, PLD4.
* Phosphatidylinositol-3,4,5-trisphosphate <=> 1-Phosphatidyl-D-myo-inositol 4,5-bisphosphate. Phosphatidylinositol-3,4,5-trisphosphate + H2O <=> 1-Phosphatidyl-D-myo-inositol 4,5-bisphosphate + Orthophosphate (R04513, EC 3.1.3.67). Catalysed by phosphatidylinositol-3,4,5-trisphosphate 3-phosphatase and dual-specificity protein phosphatase PTEN: PTEN.
* Phosphatidylinositol-3,4,5-trisphosphate <=> 1-Phosphatidyl-D-myo-inositol 4,5-bisphosphate. ATP + 1-Phosphatidyl-D-myo-inositol 4,5-bisphosphate <=> ADP + Phosphatidylinositol-3,4,5-trisphosphate (R04545, EC 2.7.1.153). Catalysed by phosphatidylinositol-4,5-bisphosphate 3-kinase catalytic subunit alpha/beta/delta: PIK3CA (129643848), PIK3CB (129644127), PIK3CD (129653077); phosphatidylinositol-4,5-bisphosphate 3-kinase catalytic subunit gamma: PIK3CG (129659128).
